Gut microbiome atlas model msp_1259c: Fructose and mannose metabolism
Organism: Clostridiales bacterium S5-A14a (metagenomic species pangenome msp_1259c)
5 reactions.
The model file names no subsystems; reactions are grouped by the subsystem or pathway that their identifiers have in BiGG, VMH, KEGG or MetaCyc, so a group may be only a fragment of its pathway.

1. ATP:D-fructose 1-phosphotransferase (rxn00627), EC 2.7.1.3
   ATP + D-Fructose => ADP + D-fructose-1-phosphate  (cytosol)

2. D-Fructose 1-phosphate D-glyceraldehyde-3-phosphate-lyase (rxn01870), EC 4.1.2.13
   D-fructose-1-phosphate => Glycerone-phosphate + D-Glyceraldehyde  (cytosol)

3. L-Fuculose-1-phosphate lactaldehyde-lyase (rxn01620), EC 4.1.2.17
   L-Fuculose1-phosphate <=> Glycerone-phosphate + L-Lactaldehyde  (cytosol)

4. alpha-D-Glucose:NADP+ 1-oxidoreductase (rxn01310), EC 1.1.1.21
   NADPH + D-Glucose + H+ => NADP + Sorbitol  (cytosol)

5. Protein-N(pai)-phosphohistidine:sugar N(pai)-phosphotransferase (rxn06983), EC 2.7.1.69
   H+ + Sorbitol + Protein N-pros-phosphohistidine => Sorbitol 6-phosphate + Protein histidine  (cytosol)